ML_bin_25_pep (JianfengLiu1/Biohydrogen_GEMs_iMeta): Glycerophospholipid metabolism
Organism: an organism or community that the file does not name
52 reactions and 5 genes.
The model file names no subsystems; reactions are grouped by the subsystem or pathway that their identifiers have in BiGG, VMH, KEGG or MetaCyc, so a group may be only a fragment of its pathway.

1. 2-acyl-glycerophospho-ethanolamine acyltransferase (n-C14:0)
   2-Acyl-sn-glycero-3-phosphoethanolamine (n-C14:0) + ATP + Tetradecanoate (n-C14:0) => AMP + Phosphatidylethanolamine (ditetradecanoyl, n-C14:0) + Diphosphate  (cytosol)
   Genes: ML_bin_25_GM000163
   MetaNetX MNXR94758

2. 2-acyl-glycerophospho-ethanolamine acyltransferase (n-C14:1)
   2-Acyl-sn-glycero-3-phosphoethanolamine (n-C14:1) + ATP + Tetradecenoate (n-C14:1) => AMP + Phosphatidylethanolamine (ditetradec-7-enoyl, n-C14:1) + Diphosphate  (cytosol)
   Genes: ML_bin_25_GM000163
   MetaNetX MNXR94759

3. 2-acyl-glycerophospho-ethanolamine acyltransferase (n-C16:0), EC 2.3.1.40
   2-Acyl-sn-glycero-3-phosphoethanolamine (n-C16:0) + ATP + Hexadecanoate (n-C16:0) => AMP + Phosphatidylethanolamine (dihexadecanoyl, n-C16:0) + Diphosphate  (cytosol)
   Genes: ML_bin_25_GM000163
   MetaNetX MNXR94760

4. 2-acyl-glycerophospho-ethanolamine acyltransferase (n-C18:0), EC 2.3.1.40
   2-Acyl-sn-glycero-3-phosphoethanolamine (n-C18:0) + ATP + Octadecanoate (n-C18:0) => AMP + Phosphatidylethanolamine (dioctadecanoyl, n-C18:0) + Diphosphate  (cytosol)
   Genes: ML_bin_25_GM000163
   MetaNetX MNXR94762

5. 2-acyl-glycerophospho-ethanolamine acyltransferase (n-C18:1)
   2-Acyl-sn-glycero-3-phosphoethanolamine (n-C18:1) + ATP + Octadecenoate (n-C18:1) => AMP + Phosphatidylethanolamine (dioctadec-11-enoyl, n-C18:1) + Diphosphate  (cytosol)
   Genes: ML_bin_25_GM000163
   MetaNetX MNXR94763

6. 2-acyl-glycerophospho-glycerol acyltransferase (n-C14:0)
   2-Acyl-sn-glycero-3-phosphoglycerol (n-C14:0) + ATP + Tetradecanoate (n-C14:0) => AMP + Phosphatidylglycerol (ditetradecanoyl, n-C14:0) + Diphosphate  (cytosol)
   Genes: ML_bin_25_GM000163
   MetaNetX MNXR94772

7. 2-acyl-glycerophospho-glycerol acyltransferase (n-C14:1)
   2-Acyl-sn-glycero-3-phosphoglycerol (n-C14:1) + ATP + Tetradecenoate (n-C14:1) => AMP + Phosphatidylglycerol (ditetradec-7-enoyl, n-C14:1) + Diphosphate  (cytosol)
   Genes: ML_bin_25_GM000163
   MetaNetX MNXR94773

8. 2-acyl-glycerophospho-glycerol acyltransferase (n-C16:0)
   2-Acyl-sn-glycero-3-phosphoglycerol (n-C16:0) + ATP + Hexadecanoate (n-C16:0) => AMP + Phosphatidylglycerol (dihexadecanoyl, n-C16:0) + Diphosphate  (cytosol)
   Genes: ML_bin_25_GM000163
   MetaNetX MNXR94774

9. 2-acyl-glycerophospho-glycerol acyltransferase (n-C18:0)
   2-Acyl-sn-glycero-3-phosphoglycerol (n-C18:0) + ATP + Octadecanoate (n-C18:0) => AMP + Phosphatidylglycerol (dioctadecanoyl, n-C18:0) + Diphosphate  (cytosol)
   Genes: ML_bin_25_GM000163
   MetaNetX MNXR94776

10. 2-acyl-glycerophospho-glycerol acyltransferase (n-C18:1)
   2-Acyl-sn-glycero-3-phosphoglycerol (n-C18:1) + ATP + Octadecenoate (n-C18:1) => AMP + Phosphatidylglycerol (dioctadec-11-enoyl, n-C18:1) + Diphosphate  (cytosol)
   Genes: ML_bin_25_GM000163
   MetaNetX MNXR94777

11. Diacylglycerol kinase (n-C14:0)
   1,2-Diacyl-sn-glycerol (ditetradecanoyl, n-C14:0) + ATP => ADP + H+ + 1,2-ditetradecanoyl-sn-glycerol 3-phosphate  (cytosol)
   MetaNetX MNXR97092

12. CDP-diacylglycerol synthetase (n-C14:0), EC 2.7.7.41
   CTP + H+ + 1,2-ditetradecanoyl-sn-glycerol 3-phosphate => CDP-1,2-ditetradecanoylglycerol + Diphosphate  (cytosol)
   Genes: ML_bin_25_GM000556 or ML_bin_25_GM000665
   MetaNetX MNXR97155

13. Phosphatidylglycerol synthase (n-C14:0)
   CDP-1,2-ditetradecanoylglycerol + Glycerol 3-phosphate => CMP + H+ + Phosphatidylglycerophosphate (ditetradecanoyl, n-C14:0)  (cytosol)
   MetaNetX MNXR102590

14. Lysophospholipase L2 (2-acylglycerophosphoethanolamine, n-C12:0)
   2-Acyl-sn-glycero-3-phosphoethanolamine (n-C12:0) + H2O => Dodecanoate (n-C12:0) + Sn-Glycero-3-phosphoethanolamine + H+  (cytosol)
   MetaNetX MNXR101183

15. 2-acyl-glycerophospho-ethanolamine acyltransferase (n-C12:0)
   2-Acyl-sn-glycero-3-phosphoethanolamine (n-C12:0) + ATP + Dodecanoate (n-C12:0) => AMP + Phosphatidylethanolamine (didodecanoyl, n-C12:0) + Diphosphate  (cytosol)
   Genes: ML_bin_25_GM000163
   MetaNetX MNXR94757

16. 2-acyl-glycerophospho-glycerol acyltransferase (n-C12:0)
   2-Acyl-sn-glycero-3-phosphoglycerol (n-C12:0) + ATP + Dodecanoate (n-C12:0) => AMP + Phosphatidylglycerol (didodecanoyl, n-C12:0) + Diphosphate  (cytosol)
   Genes: ML_bin_25_GM000163
   MetaNetX MNXR94771

17. Glycerophosphodiester phosphodiesterase (Glycerophosphoethanolamine), EC 3.1.4.2, 3.1.4.46
   Sn-Glycero-3-phosphoethanolamine + H2O => Ethanolamine + Glycerol 3-phosphate + H+  (cytosol)
   Genes: ML_bin_25_GM000743
   Rhea 29319, 29320; KEGG R01470; MetaNetX MNXR100411

18. Glycerol-3-phosphate acyltransferase (C12:0), EC 2.3.1.15
   Dodecanoyl-ACP (n-C12:0ACP) + Glycerol 3-phosphate => 1-dodecanoyl-sn-glycerol 3-phosphate + Acyl carrier protein  (cytosol)
   MetaNetX MNXR99854

19. 1-tetradecanoyl-sn-glycerol 3-phosphate O-acyltransferase (n-C12:0), EC 2.3.1.51
   1-dodecanoyl-sn-glycerol 3-phosphate + Dodecanoyl-ACP (n-C12:0ACP) => Acyl carrier protein + 1,2-didodecanoyl-sn-glycerol 3-phosphate  (cytosol)
   MetaNetX MNXR95558

20. CDP-diacylglycerol synthetase (n-C12:0), EC 2.7.7.41
   CTP + H+ + 1,2-didodecanoyl-sn-glycerol 3-phosphate => CDP-1,2-didodecanoylglycerol + Diphosphate  (cytosol)
   Genes: ML_bin_25_GM000556 or ML_bin_25_GM000665
   MetaNetX MNXR97154

21. Phosphatidylglycerol synthase (n-C12:0), EC 2.7.8.5
   CDP-1,2-didodecanoylglycerol + Glycerol 3-phosphate => CMP + H+ + Phosphatidylglycerophosphate (didodecanoyl, n-C12:0)  (cytosol)
   MetaNetX MNXR102589

22. Phosphatidylserine syntase (n-C12:0), EC 2.7.8.8
   CDP-1,2-didodecanoylglycerol + L-Serine => CMP + H+ + Phosphatidylserine (didodecanoyl, n-C12:0)  (cytosol)
   MetaNetX MNXR103266

23. Phosphatidylserine decarboxylase (n-C12:0), EC 4.1.1.65
   H+ + Phosphatidylserine (didodecanoyl, n-C12:0) => CO2 + Phosphatidylethanolamine (didodecanoyl, n-C12:0)  (cytosol)
   Genes: ML_bin_25_GM000666
   MetaNetX MNXR103229

24. Glycerol-3-phosphate acyltransferase (C16:1), EC 2.3.1.15
   Glycerol 3-phosphate + Cis-hexadec-9-enoyl-[acyl-carrier protein] (n-C16:1) => 1-hexadec-9-enoyl-sn-glycerol 3-phosphate + Acyl carrier protein  (cytosol)
   MetaNetX MNXR99859

25. 1-hexadec-7-enoyl-sn-glycerol 3-phosphate O-acyltransferase (n-C16:1), EC 2.3.1.51
   1-hexadec-9-enoyl-sn-glycerol 3-phosphate + Cis-hexadec-9-enoyl-[acyl-carrier protein] (n-C16:1) => Acyl carrier protein + 1,2-dihexadec-9-enoyl-sn-glycerol 3-phosphate  (cytosol)
   MetaNetX MNXR95564

26. CDP-diacylglycerol synthetase (n-C16:1), EC 2.7.7.41
   CTP + H+ + 1,2-dihexadec-9-enoyl-sn-glycerol 3-phosphate => CDP-1,2-dihexadec-9-enoylglycerol + Diphosphate  (cytosol)
   Genes: ML_bin_25_GM000556 or ML_bin_25_GM000665
   MetaNetX MNXR97159

27. Phosphatidylglycerol synthase (n-C16:1), EC 2.7.8.5
   CDP-1,2-dihexadec-9-enoylglycerol + Glycerol 3-phosphate => CMP + H+ + Phosphatidylglycerophosphate (dihexadec-9-enoyl, n-C16:1)  (cytosol)
   MetaNetX MNXR102594

28. Lysophospholipase L2 (2-acylglycerophosphoglycerol, n-C12:0)
   2-Acyl-sn-glycero-3-phosphoglycerol (n-C12:0) + H2O => Dodecanoate (n-C12:0) + Glycerophosphoglycerol + H+  (cytosol)
   MetaNetX MNXR101190

29. Glycerophosphodiester phosphodiesterase (Glycerophosphoglycerol), EC 3.1.4.46
   Glycerophosphoglycerol + H2O => Glycerol 3-phosphate + Glycerol + H+  (cytosol)
   Genes: ML_bin_25_GM000743
   MetaNetX MNXR100413

30. Lysophospholipase L2 (2-acylglycerophosphoglycerol, n-C16:1)
   2-Acyl-sn-glycero-3-phosphoglycerol (n-C16:1) + H2O => Glycerophosphoglycerol + H+ + Hexadecenoate (n-C16:1)  (cytosol)
   MetaNetX MNXR101194

31. 2-acyl-glycerophospho-ethanolamine acyltransferase (n-C16:1)
   2-Acyl-sn-glycero-3-phosphoethanolamine (n-C16:1) + ATP + Hexadecenoate (n-C16:1) => AMP + Phosphatidylethanolamine (dihexadec-9enoyl, n-C16:1) + Diphosphate  (cytosol)
   Genes: ML_bin_25_GM000163
   MetaNetX MNXR94761

32. 2-acyl-glycerophospho-glycerol acyltransferase (n-C16:1)
   2-Acyl-sn-glycero-3-phosphoglycerol (n-C16:1) + ATP + Hexadecenoate (n-C16:1) => AMP + Phosphatidylglycerol (dihexadec-9-enoyl, n-C16:1) + Diphosphate  (cytosol)
   Genes: ML_bin_25_GM000163
   MetaNetX MNXR94775

33. Phosphatidylglycerol phosphate phosphatase (periplasm, n-C14:0), EC 3.1.3.27
   H2O + Phosphatidylglycerophosphate (didodecanoyl, n-C12:0) => Phosphatidylglycerol (didodecanoyl, n-C12:0) + Phosphate  (periplasm)
   MetaNetX MNXR102560

34. Phospholipase A1 (phosphatidylglycerol, n-C12:0) (periplasm)
   H2O + Phosphatidylglycerol (didodecanoyl, n-C12:0) => 2-Acyl-sn-glycero-3-phosphoglycerol (n-C12:0) + Dodecanoate (n-C12:0) + H+  (periplasm)
   MetaNetX MNXR102981

35. Phosphatidylglycerol phosphate phosphatase (periplasm, n-C14:0)
   H2O + Phosphatidylglycerophosphate (ditetradecanoyl, n-C14:0) => Phosphatidylglycerol (ditetradecanoyl, n-C14:0) + Phosphate  (periplasm)
   MetaNetX MNXR102561

36. Cardiolipin synthase (periplasmic, n-C14:0)
   2 Phosphatidylglycerol (ditetradecanoyl, n-C14:0) <=> Cardiolipin (tetratetradecanoyl, n-C14:0) + Glycerol  (periplasm)
   MetaNetX MNXR96782

37. Cardiolipin hydrolase (periplasm, n-C14:0)
   Cardiolipin (tetratetradecanoyl, n-C14:0) + H2O => H+ + 1,2-ditetradecanoyl-sn-glycerol 3-phosphate + Phosphatidylglycerol (ditetradecanoyl, n-C14:0)  (periplasm)
   MetaNetX MNXR96775

38. Phosphatidate phosphatase (periplasmic, n-C14:0)
   H2O + 1,2-ditetradecanoyl-sn-glycerol 3-phosphate => 1,2-Diacyl-sn-glycerol (ditetradecanoyl, n-C14:0) + Phosphate  (periplasm)
   MetaNetX MNXR102348

39. Phospholipase A1 (phosphatidylglycerol, n-C14:0) (periplasm)
   H2O + Phosphatidylglycerol (ditetradecanoyl, n-C14:0) => 2-Acyl-sn-glycero-3-phosphoglycerol (n-C14:0) + H+ + Tetradecanoate (n-C14:0)  (periplasm)
   MetaNetX MNXR102982

40. Phosphatidylglycerol phosphate phosphatase (periplasm, n-C16:1), EC 3.1.3.27
   H2O + Phosphatidylglycerophosphate (dihexadec-9-enoyl, n-C16:1) => Phosphatidylglycerol (dihexadec-9-enoyl, n-C16:1) + Phosphate  (periplasm)
   MetaNetX MNXR102565

41. Phospholipase A1 (phosphatidylglycerol, n-C16:1) (periplasm)
   H2O + Phosphatidylglycerol (dihexadec-9-enoyl, n-C16:1) => 2-Acyl-sn-glycero-3-phosphoglycerol (n-C16:1) + H+ + Hexadecenoate (n-C16:1)  (periplasm)
   MetaNetX MNXR102985

42. Phospholipase A1 (phosphatidylethanolamine, n-C12:0) (periplasm)
   H2O + Phosphatidylethanolamine (didodecanoyl, n-C12:0) => 2-Acyl-sn-glycero-3-phosphoethanolamine (n-C12:0) + Dodecanoate (n-C12:0) + H+  (periplasm)
   MetaNetX MNXR102974

43. Phospholipase A1 (phosphatidylethanolamine, n-C14:0) (periplasm)
   H2O + Phosphatidylethanolamine (ditetradecanoyl, n-C14:0) => 2-Acyl-sn-glycero-3-phosphoethanolamine (n-C14:0) + H+ + Tetradecanoate (n-C14:0)  (periplasm)
   MetaNetX MNXR102975

44. Phospholipase A1 (phosphatidylethanolamine, n-C14:1) (periplasm)
   H2O + Phosphatidylethanolamine (ditetradec-7-enoyl, n-C14:1) => 2-Acyl-sn-glycero-3-phosphoethanolamine (n-C14:1) + H+ + Tetradecenoate (n-C14:1)  (periplasm)
   MetaNetX MNXR102976

45. Phospholipase A1 (phosphatidylethanolamine, n-C16:0) (periplasm), EC 3.1.1.32
   H2O + Phosphatidylethanolamine (dihexadecanoyl, n-C16:0) => 2-Acyl-sn-glycero-3-phosphoethanolamine (n-C16:0) + H+ + Hexadecanoate (n-C16:0)  (periplasm)
   MetaNetX MNXR102977

46. Phospholipase A1 (phosphatidylethanolamine, n-C16:1) (periplasm)
   H2O + Phosphatidylethanolamine (dihexadec-9enoyl, n-C16:1) => 2-Acyl-sn-glycero-3-phosphoethanolamine (n-C16:1) + H+ + Hexadecenoate (n-C16:1)  (periplasm)
   MetaNetX MNXR102978

47. Phospholipase A1 (phosphatidylethanolamine, n-C18:0) (periplasm), EC 3.1.1.32
   H2O + Phosphatidylethanolamine (dioctadecanoyl, n-C18:0) => 2-Acyl-sn-glycero-3-phosphoethanolamine (n-C18:0) + H+ + Octadecanoate (n-C18:0)  (periplasm)
   MetaNetX MNXR102979

48. Phospholipase A1 (phosphatidylethanolamine, n-C18:1) (periplasm)
   H2O + Phosphatidylethanolamine (dioctadec-11-enoyl, n-C18:1) => 2-Acyl-sn-glycero-3-phosphoethanolamine (n-C18:1) + H+ + Octadecenoate (n-C18:1)  (periplasm)
   MetaNetX MNXR102980

49. Phospholipase A1 (phosphatidylglycerol, n-C14:1) (periplasm)
   H2O + Phosphatidylglycerol (ditetradec-7-enoyl, n-C14:1) => 2-Acyl-sn-glycero-3-phosphoglycerol (n-C14:1) + H+ + Tetradecenoate (n-C14:1)  (periplasm)
   MetaNetX MNXR102983

50. Phospholipase A1 (phosphatidylglycerol, n-C16:0) (periplasm)
   H2O + Phosphatidylglycerol (dihexadecanoyl, n-C16:0) => 2-Acyl-sn-glycero-3-phosphoglycerol (n-C16:0) + H+ + Hexadecanoate (n-C16:0)  (periplasm)
   MetaNetX MNXR102984

51. Phospholipase A1 (phosphatidylglycerol, n-C18:0) (periplasm)
   H2O + Phosphatidylglycerol (dioctadecanoyl, n-C18:0) => 2-Acyl-sn-glycero-3-phosphoglycerol (n-C18:0) + H+ + Octadecanoate (n-C18:0)  (periplasm)
   MetaNetX MNXR102986

52. Phospholipase A1 (phosphatidylglycerol, n-C18:1) (periplasm)
   H2O + Phosphatidylglycerol (dioctadec-11-enoyl, n-C18:1) => 2-Acyl-sn-glycero-3-phosphoglycerol (n-C18:1) + H+ + Octadecenoate (n-C18:1)  (periplasm)
   MetaNetX MNXR102987